Riboflavin metabolism in Saccharomyces cerevisiae S288C
Subsystem of The Consensus Genome-Scale Metabolic Model of Yeast (uditakankananonononono/weird-11-ai-evolved-biofactories), a genome-scale metabolic model of Saccharomyces cerevisiae S288C. It holds 15 reactions and 14 genes.

1. 3,4-dihydroxy-2-butanone-4-phosphate synthase (r_0038), EC 4.1.99.12
   D-ribulose 5-phosphate => 2-hydroxy-3-oxobutyl phosphate + formate + H+  (cytoplasm)
   Genes: RIB3
   Evidence: PMID 12595523
   KEGG R07281; MetaNetX MNXR97178

2. riboflavin synthase (r_0967), EC 2.5.1.78
   2-hydroxy-3-oxobutyl phosphate + 5-amino-6-(D-ribitylamino)uracil => 6,7-dimethyl-8-(1-D-ribityl)lumazine + H+ + 2 H2O + phosphate  (cytoplasm)
   Genes: RIB4
   KEGG R04457; MetaNetX MNXR97501
   Note: model.S(601,738) curated (PR #222)

3. riboflavin synthase (r_0968), EC 2.5.1.9
   2 6,7-dimethyl-8-(1-D-ribityl)lumazine + H+ => 5-amino-6-(D-ribitylamino)uracil + riboflavin  (cytoplasm)
   Genes: RIB5
   KEGG R00066; MetaNetX MNXR103430
   Note: model.S(601,739) curated (PR #222)

4. riboflavin kinase (r_0965), EC 2.7.1.26
   ATP + riboflavin => ADP + FMN + H+  (cytoplasm)
   Genes: FMN1
   KEGG R00549; MetaNetX MNXR103429

5. FMN adenylyltransferase (r_0440), EC 2.7.7.2
   ATP + FMN + H+ => diphosphate + FAD  (cytoplasm)
   Genes: FAD1
   KEGG R00161; MetaNetX MNXR95501

6. FMN reductase (r_0441), EC 1.5.1.39
   FMN + 2 H+ + NADH => FMNH2 + NAD  (cytoplasm)
   Genes: LOT6
   Evidence: PMID 15184374
   KEGG R05705; MetaNetX MNXR99607
   Note: model.S(601,338) curated (PR #222)

7. FMN reductase (r_0442), EC 1.5.1.39
   FMN + 2 H+ + NADPH => FMNH2 + NADP(+)  (cytoplasm)
   Genes: LOT6
   Evidence: PMID 15184374
   KEGG R05706; MetaNetX MNXR99597
   Note: model.S(601,339) curated (PR #222)

8. riboflavin-5-phosphate phosphohydrolase (r_4216), EC 3.1.3.2
   FMN + H2O <=> phosphate + riboflavin  (cytoplasm)
   Genes: DIA3
   KEGG R00548; MetaNetX MNXR95393
   Note: added after new annotation (PR #142)

9. acid phosphatase (secreted) (r_0116), EC 3.1.3.2
   FMN + H2O => phosphate + riboflavin  (extracellular)
   Genes: PHO5 or PHO11 or PHO3 or PHO12
   Evidence: PMID 13405892
   KEGG R00548; MetaNetX MNXR95393

10. GTP cyclohydrolase II (r_0525), EC 3.5.4.25
   GTP + 3 H2O => 2,5-diamino-4-hydroxy-6-(5-phosphoribosylamino)pyrimidine + diphosphate + formate + 2 H+  (cytoplasm)
   Genes: RIB1
   KEGG R00425; MetaNetX MNXR100455

11. 2,5-diamino-6-ribosylamino-4(3H)-pyrimidinone 5'-phosphate reductase (NADPH) (r_0015), EC 1.1.1.302
   2,5-diamino-4-hydroxy-6-(5-phosphoribosylamino)pyrimidine + H+ + NADPH => 2,5-diamino-6-(5-phosphono)ribitylamino-4(3H)-pyrimidinone + NADP(+)  (cytoplasm)
   Genes: RIB7
   Evidence: PMID 9068650
   KEGG R09376; MetaNetX MNXR112804

12. 2,5-diamino-6-ribitylamino-4(3H)-pyrimidinone 5'-phosphate deaminase (r_0014), EC 3.5.4.26, 5.4.99.28
   2,5-diamino-6-(5-phosphono)ribitylamino-4(3H)-pyrimidinone + H+ + H2O => 5-amino-6-(5-phosphoribitylamino)uracil + ammonium  (cytoplasm)
   Genes: RIB2
   Evidence: PMID 9068650
   KEGG R09377; MetaNetX MNXR112805
   Note: KEGG ID curated (PR #220)

13. pyrimidine phosphatase (r_2030)
   5-amino-6-(5-phosphoribitylamino)uracil + H2O => 5-amino-6-(D-ribitylamino)uracil + phosphate  (cytoplasm)
   KEGG R07280; MetaNetX MNXR96145

14. riboflavin kinase (r_0966), EC 2.7.1.26
   ATP + riboflavin => ADP + FMN + H+  (mitochondrion)
   Genes: FMN1
   KEGG R00549; MetaNetX MNXR103429

15. FMN adenylyltransferase (r_1790)
   ATP + FMN + H+ => diphosphate + FAD  (mitochondrion)
   Genes: FAD1
   KEGG R00161; MetaNetX MNXR95501

Genes: RIB2, RIB7, RIB3, PHO5, PHO11, PHO3, PHO12, FAD1, LOT6, RIB1, FMN1, RIB4, RIB5, DIA3